Model Exported from COBRA Toolbox (emilpaulitz/PCM), a genome-scale metabolic model of an organism or community that the file does not name: subsystems with one or two reactions

THF recycling
1. For-THF ligase, EC 6.3.4.3
   Adenosine 5-triphosphate + Formate + 5,6,7,8-Tetrahydrofolate => Adenosine 5-diphosphate + Orthophosphate + 10-Formyltetrahydrofolate  (chloroplast)

PRPP synthesis
1. R5P diphosphokinase, EC 2.7.6.1
   Adenosine 5-triphosphate + D-Ribose 5-phosphate => Adenosine 5-monophosphate + H+, proton + 5-Phosphoribosyl 1-pyrophosphate  (chloroplast)
   Genes: ATBay_0_1G19700 or ATBay_0_1G39110 or ATBay_0_2G34700 or ATBay_0_2G43840

pyruvate decarboxylation
1. Pyr dehydrogenase, EC 1.2.4.1
   (R)-N6-lipoyl-L-lysyl-[protein] + 2-(alpha-Hydroxyethyl)thiamine diphosphate => ThPP, Thiamine pyrophosphate + (R)-N6-(S8-acetyldihydrolipoyl)-L-lysine residue  (chloroplast)
   Genes: ATBay_0_1G10080 or ATBay_0_1G37080 or ATBay_0_2G33920
2. DHL acetyltransferase, EC 2.3.1.12
   CoA + (R)-N6-(S8-acetyldihydrolipoyl)-L-lysine residue <=> [FA0705] CoA 2:0 [Acetyl coenzyme A] + (R)-N6-dihydrolipoyl-L-lysyl-(protein)  (chloroplast)
   Genes: ATBay_0_1G40810 or ATBay_0_3G34910

lysophosphatidic acid synthesis, chloroplast
1. glycerol 3-phosphate acyltransferase, EC 2.3.1.15
   sn-Glycerol 3-phosphate [chloroplast] + [FA0706] 16:0-acp [Hexadecanoyl-[acyl-carrier-protein]] [chloroplast] => holo-[acyl-carrier-protein] [chloroplast] + [GP1005] LPA(16:0/0:0) [chloroplastMembrane]
   Genes: ATBay_0_1G38940
   Evidence: PMID 16774646
2. glycerol 3-phosphate acyltransferase, EC 2.3.1.15
   sn-Glycerol 3-phosphate [chloroplast] + [FA0706] 18:1(9Z)-acp [Oleoyl-(acyl-carrier-protein)] [chloroplast] => holo-[acyl-carrier-protein] [chloroplast] + [GP1005] LPA(18:1(9Z)/0:0), prokaryotic [chloroplastMembrane]
   Genes: ATBay_0_1G38940
   Evidence: PMID 16774646

phosphatidic acid synthesis, chloroplast
1. 1-acyl-sn-glycerol-3-phosphate acyltransferase, EC 2.3.1.n4
   [FA0706] 16:0-acp [Hexadecanoyl-[acyl-carrier-protein]] [chloroplast] + [GP1005] LPA(16:0/0:0) [chloroplastMembrane] => holo-[acyl-carrier-protein] [chloroplast] + [GP1001] PA(16:0/16:0) [chloroplastMembrane]
   Genes: ATBay_0_4G37580
   Evidence: PMID 15169931
2. 1-acyl-sn-glycerol-3-phosphate acyltransferase, EC 2.3.1.n4
   [FA0706] 16:0-acp [Hexadecanoyl-[acyl-carrier-protein]] [chloroplast] + [GP1005] LPA(18:1(9Z)/0:0), prokaryotic [chloroplastMembrane] => holo-[acyl-carrier-protein] [chloroplast] + [GP1001] PA(18:1(9Z)/16:0), prokaryotic [chloroplastMembrane]
   Genes: ATBay_0_4G37580
   Evidence: PMID 15169931

CDP-diacylglycerol synthesis, chloroplast
1. CDP-diacylglycerol synthase, EC 2.7.7.41
   Cytidine triphosphate [chloroplast] + H+, proton [chloroplast] + [GP1001] PA(18:1(9Z)/16:0), prokaryotic [chloroplastMembrane] => Diphosphate, Pyrophosphate [chloroplast] + [GP1301] CDP-DG(18:1(9Z)/16:0), prokaryotic [chloroplastMembrane]
   Genes: ATBay_0_2G44480 or ATBay_0_3G56080

phosphatidylglycerophosphate synthesis, chloroplast
1. phosphatidylglycerol-phosphate synthase, EC 2.7.8.5
   sn-Glycerol 3-phosphate [chloroplast] + [GP1301] CDP-DG(18:1(9Z)/16:0), prokaryotic [chloroplastMembrane] => Cytidine 5-monophosphate [chloroplast] + H+, proton [chloroplast] + [GP0501] PGP(18:1(9Z)/16:0), prokaryotic [chloroplastMembrane]
   Genes: ATBay_0_2G38500

sulfolipid synthesis, eukaryotic pathway
1. sulfoquinovosyl transferase, EC 2.4.1.-
   UDP-6-sulfoquinovose [chloroplast] + [GL0201] DG(16:0/18:2(9Z,12Z)), eukaryotic [chloroplastMembrane] => Uridine diphosphate [chloroplast] + H+, proton [chloroplast] + [GL0501] SQDG(16:0/18:2(9Z,12Z)), eukaryotic [chloroplastMembrane]
   Genes: ATBay_0_5G10220
2. sn-2 acyl-lipid omega-3 desaturase, chloroplastic, EC 1.14.19.35
   O2, oxygen [chloroplast] + 2 H+, proton [chloroplast] + 2 Reduced ferredoxin [chloroplast] + [GL0501] SQDG(16:0/18:2(9Z,12Z)), eukaryotic [chloroplastMembrane] => 2 H2O, water [chloroplast] + 2 Oxidized ferredoxin [chloroplast] + [GL0501] SQDG(16:0/18:3(9Z,12Z,15Z)), eukaryotic [chloroplastMembrane]
   Genes: ATBay_0_3G20060 or ATBay_0_5G14370
   Evidence: PMID 15545277

lipid remodeling, heat shock stress
1. heat Inducible Lipase, EC 3.1.1.-
   H2O, water [chloroplast] + [GL0501] MGDG(18:3(9Z,12Z,15Z)/18:3(9Z,12Z,15Z)) [chloroplastMembrane] => H+, proton [chloroplast] + [FA0101] FA 18:3(9Z,12Z,15Z) [chloroplastMembrane] + [GL0401] MGMG(0:0/18:3(9Z,12Z,15Z)) [chloroplast]

Salicylic acid biosynthesis
1. chorismate hydroxymutase, EC 5.4.4.2
   2 H+, proton + Chorismate <=> Isochorismate  (chloroplast)
   Genes: At1g18870 or At1g74710
2. Isochorismate transporter, precursor for SA production
   Isochorismate [chloroplast] => Isochorismate [cytosol]

MetaCyc:trehalose biosynthesis I
1. UDP-glucose:D-glucose-6-phosphate 1-alpha-D-glucosyltransferase, EC 2.4.1.15
   UDP-Glucose + D-Glucose 6-phosphate => Uridine diphosphate + H+, proton + alpha,alpha'-Trehalose 6-phosphate  (chloroplast)
   Genes: Potri.001G139500 or Potri.006G175500 or Potri.015G074000 or Potri.010G104500 or Potri.018G097700 or Potri.008G136500 or Potri.012G078500 or Potri.011G070900 or Potri.003G094500 or Potri.004G061500 or Potri.001G383600 or Potri.011G103900 or Potri.004G064600
   Note: Evidence and GPR from Uniprot or BRENDA
2. trehalose-6-phosphate phosphohydrolase, EC 3.1.3.12
   H2O, water + alpha,alpha'-Trehalose 6-phosphate => Orthophosphate + 2 H+, proton + alpha,alpha-Trehalose  (chloroplast)
   Genes: A0AAN7RLJ0
   Note: Imported from aragem model, gpr from Uniprot

MetaCyc:acetyl-CoA biosynthesis from citrate
1. acetyl-CoA:oxaloacetate C-acetyltransferase [(pro-S)-carboxymethyl-forming, ADP-phosphorylating], EC 2.3.3.8
   Adenosine 5-triphosphate + CoA + Citrate => Adenosine 5-diphosphate + Orthophosphate + [FA0705] CoA 2:0 [Acetyl coenzyme A] + Oxaloacetate  (chloroplast)
   Note: Imported from aragem model, gpr from Uniprot

Ascorbate and aldarate metabolism
1. glutathione:dehydroascorbate oxidoreductase, EC 1.8.5.1
   2 Glutathione + Dehydroascorbate => Ascorbate + Glutathione disulfide  (chloroplast)
   Genes: At5g16710
   Note: Imported from aragem model, gpr from Uniprot
2. L-ascorbate:oxygen oxidoreductase, EC 1.10.3.3
   O2, oxygen + 2 Ascorbate => 2 H2O, water + 2 Dehydroascorbate  (chloroplast)
   Note: Imported from aragem model, gpr from Uniprot

MetaCyc:NADH repair (eukaryotes)
1. (6S)-6beta-hydroxy-1,4,5,6-tetrahydronicotinamide-adenine dinucleotide hydro-lyase (ATP-hydrolysing, NADH-forming), EC 4.2.1.93
   Adenosine 5-triphosphate + (6S)-6beta-Hydroxy-1,4,5,6-tetrahydronicotinamide-adenine dinucleotide => NADH + Adenosine 5-diphosphate + Orthophosphate + 3 H+, proton  (chloroplast)
   Genes: At5g19150
   Note: Evidence and GPR from Uniprot or BRENDA

MetaCyc:NADPH repair (eukaryotes)
1. (6S)-6beta-hydroxy-1,4,5,6-tetrahydronicotinamide-adenine-dinucleotide-phosphate hydro-lyase (ATP-hydrolysing; NADPH-forming), EC 4.2.1.93
   Adenosine 5-triphosphate + (6S)-6beta-Hydroxy-1,4,5,6-tetrahydronicotinamide-adenine dinucleotide phosphate => NADPH + Adenosine 5-diphosphate + Orthophosphate + H+, proton  (chloroplast)
   Genes: At5g19150
   Note: Evidence and GPR from Uniprot or BRENDA

MetaCyc:urea degradation II
1. urea amidohydrolase, EC 3.5.1.5
   H2O, water + 2 H+, proton + Urea => CO2, carbon dioxide + 2 Ammonia  (chloroplast)
   Genes: Potri.008G177900
   Note: Evidence and GPR from Uniprot or BRENDA